# De Novo Triacylglycerol Biosynthesis TG(18:2(9Z,12Z)/15:0/18:3(6Z,9Z,12Z)) (SMP0024138, PW025013)

Organism: Homo sapiens
Category: Metabolic

## Summary
A triglyceride (TG, triacylglycerol, TAG, or triacylglyceride) is an ester derived from glycerol and three fatty acids. Triglycerides are the main constituents of body fat in humans and other animals, as well as vegetable fat. They are also present in the blood to enable the bidirectional transference of adipose fat and blood glucose from the liver, and are a major component of human skin oils. (Wikipedia) De novo biosynthesis of triglycerides is also known as the phosphatidic acid pathway, and it is mainly associated with the liver and adipose tissue. All membrane-localized enzymes are coloured dark green in the image. First, dihydroxyacetone phosphate (or glycerone phosphate) from glycolysis is used by the cytosolic enzyme glycerol-3-phosphate dehydrogenase [NAD(+)] to synthesize sn-glycerol 3-phosphate. Second, the mitochondrial outer membrane enzyme glycerol-3-phosphate acyltransferase esterifies an acyl-group to the sn-1 position of sn-glycerol 3-phosphate to form 1-acyl-sn-glycerol 3-phosphate (lysophosphatidic acid or LPA). The next three steps are localized to the endoplasmic reticulum membrane. The enzyme 1-acyl-sn-glycerol-3-phosphate acyltransferase converts LPA into phosphatidic acid (1,2-diacyl-sn-glycerol 3-phosphate) by esterifying an acyl-group to the sn-2 position of the glycerol backbone. Next, magnesium-dependent phosphatidate phosphatase catalyzes the conversion of phosphatidic acid into diacylglycerol. Last, the enzyme diacylglycerol O-acyltransferase synthesizes triacylglycerol from diacylglycerol and a fatty acyl-CoA.

## Proteins
Glycerol-3-phosphate acyltransferase 1, mitochondrial (GPAM, Q9HCL2); Glycerol-3-phosphate dehydrogenase [NAD(+)], cytoplasmic (GPD1, P21695); 1-acyl-sn-glycerol-3-phosphate acyltransferase alpha (AGPAT1, Q99943); Diacylglycerol O-acyltransferase 1 (DGAT1, O75907); Phosphatidate phosphatase LPIN1 (LPIN1, Q14693)

## Metabolites
Coenzyme A; DG(18:2(9Z,12Z)/15:0/0:0); Dihydroxyacetone phosphate; Glycerol 3-phosphate; Hydrogen Ion; LPA(18:2(9Z,12Z)/0:0); Linoleoyl-CoA; NAD; NADH; PA(18:2(9Z,12Z)/15:0); Pentadecanoyl-CoA; Phosphate; TG(18:2(9Z,12Z)/15:0/18:3(6Z,9Z,12Z)); Water; gamma-Linolenoyl-CoA

## Steps
1. NADH + Dihydroxyacetone phosphate + Hydrogen Ion => NAD + Glycerol 3-phosphate; enzyme: Glycerol-3-phosphate dehydrogenase [NAD(+)], cytoplasmic (GPD1)
2. Linoleoyl-CoA + Glycerol 3-phosphate => Coenzyme A + LPA(18:2(9Z,12Z)/0:0); enzyme: Glycerol-3-phosphate acyltransferase 1, mitochondrial (GPAM)
3. LPA(18:2(9Z,12Z)/0:0) + Pentadecanoyl-CoA => Coenzyme A + PA(18:2(9Z,12Z)/15:0); enzyme: 1-acyl-sn-glycerol-3-phosphate acyltransferase alpha (AGPAT1)
4. Water + PA(18:2(9Z,12Z)/15:0) => DG(18:2(9Z,12Z)/15:0/0:0) + Phosphate; enzyme: Phosphatidate phosphatase LPIN1 (LPIN1)
5. gamma-Linolenoyl-CoA + DG(18:2(9Z,12Z)/15:0/0:0) => Coenzyme A + TG(18:2(9Z,12Z)/15:0/18:3(6Z,9Z,12Z)); enzyme: Diacylglycerol O-acyltransferase 1 (DGAT1)

## Linked pathways
Glycolysis via Dihydroxyacetone phosphate

## References
PMID 18238778, PMID 21873652, PMID 16214399, PMID 8944226, PMID 24549054, PMID 7772607, PMID 14702039, PMID 17974005